Peptidoglycan biosynthesis in Nitrosomonas europaea ATCC 19718
Subsystem of Nitrosomonas europaea ATCC 19718 (ModelSEED/ProjectNotebooks), a genome-scale metabolic model of Nitrosomonas europaea ATCC 19718. It holds 6 reactions and 4 genes.
The model file names no subsystems; reactions are grouped by the subsystem or pathway that their identifiers have in BiGG, VMH, KEGG or MetaCyc, so a group may be only a fragment of its pathway.

reaction | equation | compartment | EC | gene rule | PMID
Undecaprenyl-diphosphate phosphohydrolase | Bactoprenyl diphosphate + H2O → Undecaprenylphosphate + Phosphate + H+ | cytosol | 3.6.1.27 | peg_39 | -
UDPMurAc(oyl-L-Ala-D-gamma-Glu-L-Lys-D-Ala-D-Ala):undecaprenyl- | Undecaprenylphosphate + UDP-N-acetylmuramoyl-L-alanyl-D-glutamyl-6-carboxy-L-lysyl-D-alanyl- D-alanine ⇌ UMP + Undecaprenyl-diphospho-N-acetylmuramoyl-L-alanyl-D-glutamyl-meso-2-6-diaminopimeloyl-D-alanyl-D-alanine | cytosol | 2.7.8.13 | peg_960 | -
UDPMurAc(oyl-L-Ala-D-gamma-Glu-L-Lys-D-Ala-D-Ala):undecaprenyl- | Undecaprenylphosphate + UDPMurAc(oyl-L-Ala-D-gamma-Glu-L-Lys-D-Ala-D-Ala) ⇌ UMP + MurAc(oyl-L-Ala-D-gamma-Glu-L-Lys-D-Ala-D-Ala)-diphospho- undecaprenol | cytosol | 2.7.8.13 | peg_960 | -
UDP-N-acetylglucosamine-N-acetylmuramyl-(pentapeptide)pyrophosphoryl-undecaprenol N-acetylglucosamine transferase | MurAc(oyl-L-Ala-D-gamma-Glu-L-Lys-D-Ala-D-Ala)-diphospho- undecaprenol + UDP-N-acetylglucosamine ⇌ UDP + Undecaprenyl-diphospho-N-acetylmuramoyl-(N-acetylglucosamine)-L-alanyl-gamma-D-glutamyl-L-lysyl-D-alanyl-D-alanine | cytosol | 2.4.1.227 | peg_963 | -
Undecaprenyl-diphospho-N-acetylmuramoyl-(N-acetylglucosamine)- | Undecaprenyl-diphospho-N-acetylmuramoyl-(N-acetylglucosamine)-L-alanyl-gamma-D-glutamyl-L-lysyl-D-alanyl-D-alanine + ATP + NH3 → ADP + Phosphate + Undecaprenyl-diphospho-N-acetylmuramoyl-(N-acetylglucosamine)-L-alanyl-D-isoglutaminyl-L-lysyl-D-alanyl-D-alanine + H+ | cytosol | 6.3.5.- | peg_488 | -
UDP-N-acetylglucosamine-N-acetylmuramyl-(pentapeptide)pyrophosphoryl-undecaprenol N-acetylglucosamine transferase | Undecaprenyl-diphospho-N-acetylmuramoyl-L-alanyl-D-glutamyl-meso-2-6-diaminopimeloyl-D-alanyl-D-alanine + UDP-N-acetylglucosamine ⇌ UDP + Undecaprenyl-diphospho-N-acetylmuramoyl--N-acetylglucosamine-L-ala-D-glu-meso-2-6-diaminopimeloyl-D-ala-D-ala | cytosol | 2.4.1.227 | peg_963 | -